AGORA 1.03 Aeromonas jandaei Riv2: Methionine and cysteine metabolism
Organism: Aeromonas jandaei Riv2
24 reactions and 22 genes.

- O-Acetyl-L-homoserine + Hydrogen sulfide -> acetate + proton + L-homocysteine in the cytosol. O-acetylhomoserine (thiol)-lyase (EC 2.5.1.49), encoded by g.239699.CDS.3564 or g.239699.CDS.3955.
- O-Acetyl-L-homoserine + Reduced thioredoxin + thiosulfate(2-) <-> acetate + proton + L-homocysteine + Sulfite + Oxidized thioredoxin in the cytosol. O-Acetyl-L-homoserine acetate-lyase, encoded by g.239699.CDS.3564 or g.239699.CDS.3955.
- O-Acetyl-L-serine + Reduced thioredoxin + thiosulfate(2-) <-> acetate + L-cysteine + proton + Sulfite + Oxidized thioredoxin in the cytosol. cysteine synthase (Thiosulfate), encoded by g.239699.CDS.248.
- O-Acetyl-L-homoserine + L-cysteine -> acetate + L-cystathionine + proton in the cytosol. O-Acetyl-L-homoserine succinate-lyase (adding cysteine) (EC 2.5.1.48), encoded by g.239699.CDS.1136.
- L-cystathionine + Water -> L-homocysteine + Ammonium + pyruvate in the cytosol. cystathionine b-lyase (EC 4.4.1.8), encoded by g.239699.CDS.3935.
- S-Adenosyl-L-homocysteine + Water <-> Adenosine + L-homocysteine in the cytosol. Adenosylhomocysteinase, encoded by g.239699.CDS.1367 or (g.239699.CDS.2387 or g.239699.CDS.3881).
- S-Adenosyl-L-methionine + L-homocysteine -> S-Adenosyl-L-homocysteine + proton + L-methionine in the cytosol. homocysteine S-methyltransferase (EC 2.1.1, 2.1.1.10), encoded by g.239699.CDS.2734.
- 5 Methyltetrahydropteroyltri L glutamate + S-Adenosyl-L-homocysteine + proton <-> S-Adenosyl-L-methionine + Tetrahydropteroyltri L glutamate in the cytosol. Methyltransferase, encoded by g.239699.CDS.3562.
- S-Adenosyl-L-homocysteine + Water <-> Adenine + S-Ribosyl-L-homocysteine in the cytosol. S-adenosylhomocysteine nucleosidase reversible (EC 3.2.2.9), encoded by g.239699.CDS.2649 and g.239699.CDS.2649.
- S-Ribosyl-L-homocysteine -> 4,5-dihydroxy-2,3-pentanedione + L-homocysteine in the cytosol. S-ribosylhomocysteine cleavage enzyme (EC 4.4.1.21), encoded by g.239699.CDS.1570.
- L-homocysteine + S-Methyl-L-methionine -> proton + 2 L-methionine in the cytosol. Homocysteine Methyltransferase (EC 2.1.1.10), encoded by g.239699.CDS.2734.
- ATP + Water + L-methionine -> S-Adenosyl-L-methionine + hydrogenphosphate + Diphosphate in the cytosol. Methionine Adenosyltransferase (EC 2.5.1.6), encoded by g.239699.CDS.235.
- 5-Methyltetrahydrofolate + L-homocysteine -> proton + L-methionine + 5,6,7,8-Tetrahydrofolate in the cytosol. Methionine Synthase (EC 2.1.1.13), encoded by g.239699.CDS.2208.
- 5 Methyltetrahydropteroyltri L glutamate + L-homocysteine -> L-methionine + Tetrahydropteroyltri L glutamate in the cytosol. 5 methyltetrahydropteroyltriglutamate homocysteine S methyltransferase, encoded by g.239699.CDS.3562.
- L-cysteine + O-Succinyl-L-homoserine <-> L-cystathionine + proton + Succinate in the cytosol. O-succinylhomoserine lyase reversible, encoded by g.239699.CDS.1136.
- Water + O-Succinyl-L-homoserine <-> 2-Oxobutanoate + proton + Ammonium + Succinate in the cytosol. O-succinylhomoserine lyase (elimination), reversible (EC 2.5.1.48, 4.2.99.9, 4.3.1), encoded by g.239699.CDS.1136.
- 3 Water + Hydrogen sulfide + 3 Nicotinamide adenine dinucleotide phosphate <-> 5 proton + 3 Nicotinamide adenine dinucleotide phosphate - reduced + Sulfite in the cytosol. sulfite reductase (NADPH2) (EC 1.8.1.2), encoded by g.239699.CDS.2228 and g.239699.CDS.2358.
- L-homoserine + Succinyl-CoA -> Coenzyme A + O-Succinyl-L-homoserine in the cytosol. homoserine O-succinyltransferase (EC 2.3.1.46), encoded by g.239699.CDS.2669.
- Hydrogen sulfide + O-Succinyl-L-homoserine -> proton + L-homocysteine + Succinate in the cytosol. O-succinylhomoserine lyase (H2S), irreversible (EC 2.5.1.-, 2.5.1.48), encoded by g.239699.CDS.3955.
- hydrogen cyanide + 3-mercaptopyruvate -> proton + pyruvate + thiocyanate in the cytosol. 3-Mercaptopyruvate Sulfurtransferase (EC 2.8.1.2), encoded by g.239699.CDS.1229.
- Phosphoadenosine phosphosulfate + Reduced thioredoxin -> 2 proton + adenosine 3,5-bismonophosphate(4-) + Sulfite + Oxidized thioredoxin in the cytosol. RE3009C, encoded by g.239699.CDS.2351 and unknown gene.
- Acetyl-CoA + L-serine -> O-Acetyl-L-serine + Coenzyme A in the cytosol. Serine acetyltransferase (EC 2.3.1.30), encoded by g.239699.CDS.3672.
- O-Acetyl-L-serine + Hydrogen sulfide -> acetate + L-cysteine + proton in the cytosol. cysteine synthase (EC 2.5.1.47, 2.5.1.65), encoded by g.239699.CDS.248.
- L-serine -> Ammonium + pyruvate in the cytosol. L-Serine Ammonia-Lyase Ec:4.3.1.17, encoded by g.239699.CDS.331 or g.239699.CDS.498.